One subsystem of Gut microbiome atlas model msp_0041, a genome-scale metabolic model of Prevotella copri 1 (metagenomic species pangenome msp_0041): 6 reactions.
The model file names no subsystems; reactions are grouped by the subsystem or pathway that their identifiers have in BiGG, VMH, KEGG or MetaCyc, so a group may be only a fragment of its pathway.

- H2O + Selenomethionine ⇌ NH3 + 2-Oxobutyrate + Methaneselenol in the cytosol. Selenomethionine methanethiol-lyase (deaminating) (EC 4.4.1.11), no gene assigned.
- ATP + Selenate ⇌ PPi + Adenylylselenate in the cytosol. ATP:sulfate adenylyltransferase (EC 2.7.7.4), no gene assigned.
- Selenocysteine + O-Succinylhomoserine ⇌ Succinate + H+ + Selenocystathionine in the cytosol. O-Succinyl-L-homoserine succinate-lyase (adding cysteine) (EC 2.5.1.48), no gene assigned.
- H2O + Selenocystathionine → NH3 + Pyruvate + Selenohomocysteine in the cytosol. Selenocystathionine L-homocysteine-lyase (deaminating) (EC 4.4.1.8), no gene assigned.
- Selenocysteine + O-Phosphorylhomoserine ⇌ Phosphate + H+ + Selenocystathionine in the cytosol. O-Phosphorylhomoserine succinate-lyase (adding cysteine) (EC 2.5.1.48), no gene assigned.
- 3 NADPH + 3 H+ + Selenite → 3 H2O + 3 NADP + Selenide in the cytosol. Hydrogen selenide:NADP+ oxidoreductase (EC 1.8.1.-), no gene assigned.

Subsystem: Selenocompound metabolism